Organism: Mus musculus
Category: Metabolite Pathway / Metabolic

Summary
A triglyceride (TG, triacylglycerol, TAG, or triacylglyceride) is an ester derived from glycerol and three fatty acids. Triglycerides are the main constituents of body fat in humans and other animals, as well as vegetable fat. They are also present in the blood to enable the bidirectional transference of adipose fat and blood glucose from the liver, and are a major component of human skin oils. (Wikipedia) De novo biosynthesis of triglycerides is also known as the phosphatidic acid pathway, and it is mainly associated with the liver and adipose tissue. All membrane-localized enzymes are coloured dark green in the image. First, dihydroxyacetone phosphate (or glycerone phosphate) from glycolysis is used by the cytosolic enzyme glycerol-3-phosphate dehydrogenase [NAD(+)] to synthesize sn-glycerol 3-phosphate. Second, the mitochondrial outer membrane enzyme glycerol-3-phosphate acyltransferase esterifies an acyl-group to the sn-1 position of sn-glycerol 3-phosphate to form 1-acyl-sn-glycerol 3-phosphate (lysophosphatidic acid or LPA). The next three steps are localized to the endoplasmic reticulum membrane. The enzyme 1-acyl-sn-glycerol-3-phosphate acyltransferase converts LPA into phosphatidic acid (1,2-diacyl-sn-glycerol 3-phosphate) by esterifying an acyl-group to the sn-2 position of the glycerol backbone. Next, magnesium-dependent phosphatidate phosphatase catalyzes the conversion of phosphatidic acid into diacylglycerol. Last, the enzyme diacylglycerol O-acyltransferase synthesizes triacylglycerol from diacylglycerol and a fatty acyl-CoA.

Proteins
Glycerol-3-phosphate dehydrogenase [NAD(+)], cytoplasmic (Gpd1, P13707); Glycerol-3-phosphate dehydrogenase [NAD(+)], cytoplasmic (Gpd1, Q5DTS5); Glycerol-3-phosphate acyltransferase; 1-acyl-sn-glycerol-3-phosphate acyltransferase

Genes in the diagram
Gpam, Agpat1, Lpin1, Dgat1

Metabolites
Anteisopentadecanoyl-CoA; Coenzyme A; Decanoyl-CoA; DG(10:0/i-19:0/0:0); Dihydroxyacetone phosphate; Glycerol 3-phosphate; Hydrogen Ion; Isononadecanoyl-CoA; LysoPA(10:0/0:0); NAD; NADH; PA(10:0/i-19:0); Phosphate; TG(10:0/i-19:0/a-15:0); Water

Reactions among these elements
1. Dihydroxyacetone phosphate + NADH => Glycerol 3-phosphate + NAD; catalysed by Glycerol-3-phosphate dehydrogenase [NAD(+)], cytoplasmic (Gpd1)
2. Decanoyl-CoA + Glycerol 3-phosphate => Coenzyme A + LysoPA(10:0/0:0); catalysed by Glycerol-3-phosphate acyltransferase (Gpam), glycerol-3-phosphate acyltransferase
3. LysoPA(10:0/0:0) + Isononadecanoyl-CoA => Coenzyme A + PA(10:0/i-19:0); catalysed by 1-Acyl-sn-glycerol-3-phosphate acyltransferase (Agpat2)
4. PA(10:0/i-19:0) + Water => DG(10:0/i-19:0/0:0) + Phosphate; catalysed by Phosphatidate phosphatase (Lpin1)
5. DG(10:0/i-19:0/0:0) + Anteisopentadecanoyl-CoA => TG(10:0/i-19:0/a-15:0) + Coenzyme A; catalysed by Diacylglycerol O-acyltransferase

References
PMID 3027100, PMID 3755721, PMID 3015943, PMID 1721057, PMID 16682971, PMID 16141072, PMID 9299423, PMID 14656967, PMID 15367102, PMID 11792863, PMID 11138012, PMID 9789033

Pathway: De Novo Triacylglycerol Biosynthesis TG(10:0/i-19:0/a-15:0) (SMP0139808)